Propanoate metabolism in Klebsiella pneumoniae UHKPC48
Subsystem of AGORA2 Klebsiella pneumoniae UHKPC48, a genome-scale metabolic model of Klebsiella pneumoniae UHKPC48, version 2.01. It holds 15 reactions and 44 genes.
Reactions are grouped by the subsystem they have in other AGORA2 strains.

- (S)-propane-1,2-diol → H2O + Propanal in the cytoplasm. S Propane 1 2 diol dehydratase (EC 4.2.1.28), encoded by HK51_RS0128245 or WP_002915744.1 or HK51_RS23145 or WP_002917676.1 or WP_002915750.1 or HK51_RS07285 or HK51_RS23155 or HK51_RS23150 or HK51_RS07290 or WP_002915746.1.
- 3-Hydroxypropanal + H+ + NADH → Propane-1,3-diol + NAD+ in the cytoplasm. 1,3-propanediol dehydrogenase (EC 1.1.1.202), no gene assigned.
- 2-Hydroxybutyrate + NAD+ ⇌ 2-Oxobutanoate + H+ + NADH in the cytoplasm. 2-Hydroxybutyrate:NAD+ Oxidoreductase (EC 1.1.1.27), encoded by WP_002904491.1 or HK51_RS04140 or HK51_RS14620 or HK51_RS10500.
- 2-Oxobutanoate + CoA → Formate + Propanoyl-CoA in the cytoplasm. 2-Oxobutanoate formate lyase (EC 2.3.1.54), encoded by HK51_RS07860 or HK51_RS02195 or HK51_RS00175 or HK51_RS02715.
- H2O + Oxaloacetate + Propanoyl-CoA → 2-methylcitrate(3-) + CoA + H+ in the cytoplasm. 2-Methylcitrate Synthase (EC 2.3.3.5), encoded by HK51_RS16075.
- FAD + Propanoyl-CoA ⇌ FADH2 + acryloyl-CoA(4-) in the cytoplasm. Propanoyl-CoA:FAD 2,3-oxidoreductase, encoded by HK51_RS05415 or HK51_RS05405 or WP_004151338.1.
- phosphate + Propanoyl-CoA → CoA + Propanoyl phosphate in the cytoplasm. Phosphate acetyltransferase (EC 2.3.1.8), encoded by WP_002913722.1 or WP_002913196.1 or HK51_RS06100.
- ADP + Propanoyl phosphate ⇌ ATP + Propionate in the cytoplasm. Propionate kinase (EC 2.7.2.1), encoded by WP_002913195.1 or HK51_RS02190 or HK51_RS06105 or WP_002915859.1 or HK51_RS02190 or HK51_RS07210 or WP_002915859.1 or HK51_RS02190.
- ATP + CoA + Propionate → ADP + phosphate + Propanoyl-CoA in the cytoplasm. Acetate Coenzyme A Ligase (ADP-Forming) (EC 6.2.1.13), encoded by (HK51_RS16515 or WP_002885145.1) and unknown gene.
- (S)-methylmalonyl-CoA(5-) + Pyruvate ⇌ Oxaloacetate + Propanoyl-CoA in the cytoplasm. S 2 Methyl 3 oxopropanoyl CoA pyruvate carboxyltransferase, encoded by HK51_RS17995 or WP_002886928.1.
- Malonyl-CoA + Pyruvate ⇌ Acetyl-CoA + Oxaloacetate in the cytoplasm. Malonyl CoA pyruvate carboxytransferase, encoded by HK51_RS17995 or WP_002886928.1.
- 3-hydroxypropionate + NAD+ ⇌ H+ + 3-oxopropanoate + NADH in the cytoplasm. 3-Hydroxypropionate Dehydrogenase (EC 1.1.1.59), encoded by HK51_RS02530.
- CoA + 3-oxopropanoate + NADP+ ⇌ H+ + Malonyl-CoA + NADPH in the cytoplasm. 3-Oxopropanoate:NADP+ oxidoreductase (decarboxylating, CoA-acetylating), encoded by WP_002905425.1 or HK51_RS21935 or HK51_RS22785 or WP_002920570.1 or WP_002913227.1.
- Acetoacetate + ATP + CoA → Acetoacetyl-CoA + AMP + Diphosphate in the cytoplasm. Acetoacetyl Coenzyme A:Acetate Coa-Transferase (EC 6.2.1.16), encoded by (WP_002910904.1 or HK51_RS02035 or WP_004150815.1) and unknown gene.
- (R)-methylmalonyl-CoA(5-) ⇌ (S)-methylmalonyl-CoA(5-) in the cytoplasm. methylmalonyl-CoA epimerase (EC 5.1.99.1), encoded by HK51_RS22865.